A KEGG organism pathway
Organism: Staphylococcus aureus 04-02981 (MRSA) (Prokaryotes > Bacteria > Bacilli > Staphylococcus) (part 4 of 6)
The steps and any description are KEGG's general ones. This genome's genes are matched to them by orthology.

## Reaction sequence 62 (genes listed for only part of it)
(2) 1,2-Diacyl-sn-glycerol <=> 1-Acylglycerol. 1,2-Diacyl-sn-glycerol + H2O <=> 1-Acylglycerol + Fatty acid (R02687, EC 3.1.1.3). Catalysed by triacylglycerol lipase: geh, lip.
(3) 1-Acylglycerol <=> Glycerol. Reaction R01351. No gene is listed for this step.

## Reaction sequence 63 (genes listed for only part of it)
(1) D-Galactose <=> alpha-D-Galactose (R10619, EC 5.1.3.3). Catalysed by aldose 1-epimerase: SA2981_2277.
(2) alpha-D-Galactose <=> alpha-D-Galactose 1-phosphate. Reaction R01092. No gene is listed for this step.
(3) alpha-D-Galactose 1-phosphate + UDP-glucose <=> UDP-alpha-D-galactose + D-Glucose 1-phosphate. Reaction R00955. No gene is listed for this step.
(4) UDP-alpha-D-galactose <=> UDP-glucose. UDP-glucose <=> UDP-alpha-D-galactose (R00291, EC 5.1.3.2). Catalysed by UDP-glucose 4-epimerase: SA2981_0129.

## Further reactions
* (S)-3-Hydroxyhexadecanoyl-CoA <=> 3-Oxopalmitoyl-CoA. (S)-3-Hydroxyhexadecanoyl-CoA + NAD+ <=> 3-Oxopalmitoyl-CoA + NADH + H+ (R04737, EC 1.1.1.35). Catalysed by 3-hydroxyacyl-CoA dehydrogenase: SA2981_0232.
* 3-Oxopalmitoyl-CoA <=> Tetradecanoyl-CoA + Acetyl-CoA. Tetradecanoyl-CoA + Acetyl-CoA <=> CoA + 3-Oxopalmitoyl-CoA (R03991, EC 2.3.1.16). Catalysed by acetyl-CoA acyltransferase: SA2981_0231.
* (S)-3-Hydroxytetradecanoyl-CoA <=> 3-Oxotetradecanoyl-CoA. (S)-3-Hydroxytetradecanoyl-CoA + NAD+ <=> 3-Oxotetradecanoyl-CoA + NADH (R04739, EC 1.1.1.35). Catalysed by 3-hydroxyacyl-CoA dehydrogenase: SA2981_0232.
* 3-Oxotetradecanoyl-CoA <=> Lauroyl-CoA + Acetyl-CoA. Lauroyl-CoA + Acetyl-CoA <=> CoA + 3-Oxotetradecanoyl-CoA (R03858, EC 2.3.1.16). Catalysed by acetyl-CoA acyltransferase: SA2981_0231.
* (S)-3-Hydroxydodecanoyl-CoA <=> 3-Oxododecanoyl-CoA. (S)-3-Hydroxydodecanoyl-CoA + NAD+ <=> 3-Oxododecanoyl-CoA + NADH + H+ (R04741, EC 1.1.1.35). Catalysed by 3-hydroxyacyl-CoA dehydrogenase: SA2981_0232.
* 3-Oxododecanoyl-CoA <=> Decanoyl-CoA + Acetyl-CoA. Decanoyl-CoA + Acetyl-CoA <=> CoA + 3-Oxododecanoyl-CoA (R04742, EC 2.3.1.16). Catalysed by acetyl-CoA acyltransferase: SA2981_0231.
* (S)-Hydroxydecanoyl-CoA <=> 3-Oxodecanoyl-CoA. (S)-Hydroxydecanoyl-CoA + NAD+ <=> 3-Oxodecanoyl-CoA + NADH + H+ (R04743, EC 1.1.1.35). Catalysed by 3-hydroxyacyl-CoA dehydrogenase: SA2981_0232.
* 3-Oxodecanoyl-CoA <=> Octanoyl-CoA + Acetyl-CoA. Octanoyl-CoA + Acetyl-CoA <=> CoA + 3-Oxodecanoyl-CoA (R03778, EC 2.3.1.16). Catalysed by acetyl-CoA acyltransferase: SA2981_0231.
* (S)-3-Hydroxyoctanoyl-CoA <=> 3-Oxooctanoyl-CoA. (S)-3-Hydroxyoctanoyl-CoA + NAD+ <=> 3-Oxooctanoyl-CoA + NADH + H+ (R04745, EC 1.1.1.35). Catalysed by 3-hydroxyacyl-CoA dehydrogenase: SA2981_0232.
* 3-Oxooctanoyl-CoA <=> Hexanoyl-CoA + Acetyl-CoA. Hexanoyl-CoA + Acetyl-CoA <=> CoA + 3-Oxooctanoyl-CoA (R04747, EC 2.3.1.16). Catalysed by acetyl-CoA acyltransferase: SA2981_0231.
* (S)-Hydroxyhexanoyl-CoA <=> 3-Oxohexanoyl-CoA. (S)-Hydroxyhexanoyl-CoA + NAD+ <=> 3-Oxohexanoyl-CoA + NADH + H+ (R04748, EC 1.1.1.35). Catalysed by 3-hydroxyacyl-CoA dehydrogenase: SA2981_0232.
* 3-Oxohexanoyl-CoA <=> Butanoyl-CoA + Acetyl-CoA. Acetyl-CoA + Butanoyl-CoA <=> CoA + 3-Oxohexanoyl-CoA (R01177, EC 2.3.1.16, 2.3.1.9). Catalysed by acetyl-CoA C-acetyltransferase: 3-ketoacyl-CoA thiolase, vraB; acetyl-CoA acyltransferase: SA2981_0231.
* (S)-3-Hydroxybutanoyl-CoA <=> Acetoacetyl-CoA. (S)-3-Hydroxybutanoyl-CoA + NAD+ <=> Acetoacetyl-CoA + NADH + H+ (R01975, EC 1.1.1.35). Catalysed by 3-hydroxyacyl-CoA dehydrogenase: SA2981_0232.
* Propenoyl-CoA <=> Propanoyl-CoA. Propanoyl-CoA + NADP+ <=> Propenoyl-CoA + NADPH + H+ (R00919, EC 1.3.1.-). Catalysed by acrylyl-CoA reductase (NADPH): SA2981_2309.
* Catechol <=> 2-Hydroxymuconate semialdehyde. Catechol + Oxygen <=> 2-Hydroxymuconate semialdehyde (R00816, EC 1.13.11.2). Catalysed by catechol 2,3-dioxygenase: SA2981_1152, SA2981_2458.
* 2-Hydroxymuconate <=> gamma-Oxalocrotonate (R03966, EC 5.3.2.6). Catalysed by 4-oxalocrotonate tautomerase: SA2981_1317.
* Acetaldehyde <=> Acetyl-CoA. Acetaldehyde + CoA + NAD+ <=> Acetyl-CoA + NADH + H+ (R00228, EC 1.2.1.10). Catalysed by acetaldehyde dehydrogenase / alcohol dehydrogenase: adhE (SA2981_0149).
* 4-Methylcatechol <=> 2-Hydroxy-5-methyl-cis,cis-muconic semialdehyde. 4-Methylcatechol + Oxygen <=> 2-Hydroxy-5-methyl-cis,cis-muconic semialdehyde (R05295, EC 1.13.11.2). Catalysed by catechol 2,3-dioxygenase: SA2981_1152, SA2981_2458.
* 2-Hydroxy-5-methyl-cis,cis-muconate <=> 2-Oxo-5-methyl-cis-muconate (R05389, EC 5.3.2.6). Catalysed by 4-oxalocrotonate tautomerase: SA2981_1317.
* 3-Oxo-OPC8-CoA <=> OPC6-CoA. OPC6-CoA + Acetyl-CoA <=> CoA + 3-Oxo-OPC8-CoA (R07891, EC 2.3.1.16). Catalysed by acetyl-CoA acyltransferase: SA2981_0231.
* 3-Oxo-OPC6-CoA <=> OPC4-CoA. OPC4-CoA + Acetyl-CoA <=> CoA + 3-Oxo-OPC6-CoA (R07895, EC 2.3.1.16). Catalysed by acetyl-CoA acyltransferase: SA2981_0231.
* 3-Oxo-OPC4-CoA <=> (+)-7-Isojasmonic acid CoA. (+)-7-Isojasmonic acid CoA + Acetyl-CoA <=> CoA + 3-Oxo-OPC4-CoA (R07899, EC 2.3.1.16). Catalysed by acetyl-CoA acyltransferase: SA2981_0231.
* Pyruvate <=> Oxaloacetate. ATP + Pyruvate + HCO3- <=> ADP + Orthophosphate + Oxaloacetate (R00344, EC 6.4.1.1). Catalysed by pyruvate carboxylase: pycA (SA2981_1071).
* 2-Oxoglutarate <=> L-Glutamate. L-Glutamate + NADP+ + H2O <=> 2-Oxoglutarate + Ammonia + NADPH + H+ (R00248, EC 1.4.1.13). Catalysed by glutamate synthase (NADPH) large chain: gltB (SA2981_0447); glutamate synthase (NADPH) small chain: gltD (SA2981_0448).
* D-Erythrose 4-phosphate + Glycerone phosphate <=> Sedoheptulose 1,7-bisphosphate. Sedoheptulose 1,7-bisphosphate <=> Glycerone phosphate + D-Erythrose 4-phosphate (R01829, EC 4.1.2.13). Catalysed by fructose-bisphosphate aldolase, class I: SA2981_2544; fructose-bisphosphate aldolase, class II: fbaA.
* 5'-Methylthioadenosine <=> 5-Methylthio-D-ribose. 5'-Methylthioadenosine + H2O <=> Adenine + 5-Methylthio-D-ribose (R01401, EC 3.2.2.9). Catalysed by adenosylhomocysteine nucleosidase: pfs.
* 5'-Methylthioadenosine <=> S-Methyl-5-thio-D-ribose 1-phosphate. 5'-Methylthioadenosine + Orthophosphate <=> Adenine + S-Methyl-5-thio-D-ribose 1-phosphate (R01402, EC 2.4.2.28). Catalysed by purine-nucleoside/S-methyl-5'-thioadenosine phosphorylase / adenosine deaminase: SA2981_1145.
* CTP + D-Ribitol 5-phosphate <=> CDP-ribitol. CTP + D-Ribitol 5-phosphate <=> Diphosphate + CDP-ribitol (R02921, EC 2.7.7.40). Catalysed by D-ribitol-5-phosphate cytidylyltransferase: SA2981_0251, SA2981_0255.
* Glutaryl-CoA <=> Crotonoyl-CoA. Glutaryl-CoA + Electron-transferring flavoprotein <=> Crotonoyl-CoA + Reduced electron-transferring flavoprotein + CO2 (R02488, EC 1.3.8.6). Catalysed by glutaryl-CoA dehydrogenase: SA2981_0233.
* Hydroxypyruvate <=> D-Glycerate. D-Glycerate + NAD+ <=> Hydroxypyruvate + NADH + H+ (R01388, EC 1.1.1.26). Catalysed by glyoxylate reductase: SA2981_0885.
* D-Glycerate <=> 2-Phospho-D-glycerate. D-Glycerate + ATP <=> 2-Phospho-D-glycerate + ADP (R08572, EC 2.7.1.165). Catalysed by glycerate 2-kinase: SA2981_0720, SA2981_2369.
* 2-Phosphoglycolate <=> Glycolate. 2-Phosphoglycolate + H2O <=> Glycolate + Orthophosphate (R01334, EC 3.1.3.18). Catalysed by phosphoglycolate phosphatase: SA2981_0532, SA2981_0549.
* Uridine <=> alpha-D-Ribose 1-phosphate. Uridine + Orthophosphate <=> Uracil + alpha-D-Ribose 1-phosphate (R01876, EC 2.4.2.2). Catalysed by pyrimidine-nucleoside phosphorylase: pdp (SA2981_2076).
* Guanosine <=> alpha-D-Ribose 1-phosphate. Guanosine + Orthophosphate <=> Guanine + alpha-D-Ribose 1-phosphate (R02147, EC 2.4.2.1). Catalysed by purine-nucleoside phosphorylase: pnp (SA2981_0137), deoD (SA2981_2078); purine-nucleoside/S-methyl-5'-thioadenosine phosphorylase / adenosine deaminase: SA2981_1145.
* Adenylyl-[sulfur-carrier protein] <=> Thiocarboxy-[sulfur-carrier protein]. [Enzyme]-S-sulfanylcysteine + Adenylyl-[sulfur-carrier protein] + Reduced acceptor <=> AMP + Thiocarboxy-[sulfur-carrier protein] + [Enzyme]-cysteine + Acceptor (R07461, EC 2.8.1.4). Catalysed by tRNA uracil 4-sulfurtransferase: thiI (SA2981_1673).
* 4-Amino-5-hydroxymethyl-2-methylpyrimidine diphosphate + 2-(2-Carboxy-4-methylthiazol-5-yl)ethyl phosphate <=> Thiamin monophosphate. 4-Amino-5-hydroxymethyl-2-methylpyrimidine diphosphate + 2-(2-Carboxy-4-methylthiazol-5-yl)ethyl phosphate <=> Thiamin monophosphate + Diphosphate + CO2 (R10712, EC 2.5.1.3). Catalysed by thiamine-phosphate pyrophosphorylase: thiE.
* 2-Methoxy-6-all-trans-polyprenyl-1,4-benzoquinol <=> 5-Methoxy-2-methyl-3-(all-trans-polyprenyl)benzene-1,4-diol. S-Adenosyl-L-methionine + 2-Methoxy-6-all-trans-polyprenyl-1,4-benzoquinol <=> S-Adenosyl-L-homocysteine + 5-Methoxy-2-methyl-3-(all-trans-polyprenyl)benzene-1,4-diol (R09737, EC 2.1.1.201). Catalysed by demethylmenaquinone methyltransferase / 2-methoxy-6-polyprenyl-1,4-benzoquinol methylase: ubiF.
* Xylitol <=> D-Xylulose. Xylitol + NAD+ <=> D-Xylulose + NADH + H+ (R01896, EC 1.1.1.14). Catalysed by L-iditol 2-dehydrogenase: SA2981_0248, SA2981_0250.
* N-Succinyl-LL-2,6-diaminoheptanedioate <=> LL-2,6-Diaminoheptanedioate. N-Succinyl-LL-2,6-diaminoheptanedioate + H2O <=> Succinate + LL-2,6-Diaminoheptanedioate (R02734, EC 3.5.1.18). Catalysed by succinyl-diaminopimelate desuccinylase: SA2981_1709, SA2981_1968.
* 3-Oxoadipyl-CoA <=> Succinyl-CoA. Succinyl-CoA + Acetyl-CoA <=> CoA + 3-Oxoadipyl-CoA (R00829, EC 2.3.1.16). Catalysed by acetyl-CoA acyltransferase: SA2981_0231.
* Nicotinate D-ribonucleotide <=> Deamino-NAD+. ATP + Nicotinate D-ribonucleotide <=> Diphosphate + Deamino-NAD+ (R03005, EC 2.7.7.18). Catalysed by nicotinate-nucleotide adenylyltransferase: SA2981_1552.
* Deamino-NAD+ <=> NAD+. ATP + Deamino-NAD+ + Ammonia <=> AMP + Diphosphate + NAD+ (R00189, EC 6.3.1.5). Catalysed by NAD+ synthase: nadE (SA2981_1869).
* L-Leucine <=> 4-Methyl-2-oxopentanoate. L-Leucine + 2-Oxoglutarate <=> 4-Methyl-2-oxopentanoate + L-Glutamate (R01090, EC 2.6.1.42). Catalysed by branched-chain amino acid aminotransferase: ilvE.
* 4-Methyl-2-oxopentanoate + Thiamin diphosphate <=> 3-Methyl-1-hydroxybutyl-ThPP + CO2 (R07601, EC 1.2.4.4). Catalysed by 2-oxoisovalerate dehydrogenase E1 component subunit alpha: bfmBAA (SA2981_1476); 2-oxoisovalerate dehydrogenase E1 component subunit beta: bfmBAB (SA2981_1475).
* 3-Methyl-1-hydroxybutyl-ThPP + Enzyme N6-(lipoyl)lysine <=> [Dihydrolipoyllysine-residue (2-methylpropanoyl)transferase] S-(3-methylbutanoyl)dihydrolipoyllysine + Thiamin diphosphate (R07602, EC 1.2.4.4). Catalysed by 2-oxoisovalerate dehydrogenase E1 component subunit alpha: bfmBAA; 2-oxoisovalerate dehydrogenase E1 component subunit beta: bfmBAB.
* [Dihydrolipoyllysine-residue (2-methylpropanoyl)transferase] S-(3-methylbutanoyl)dihydrolipoyllysine <=> 3-Methylbutanoyl-CoA + Enzyme N6-(dihydrolipoyl)lysine. 3-Methylbutanoyl-CoA + Enzyme N6-(dihydrolipoyl)lysine <=> CoA + [Dihydrolipoyllysine-residue (2-methylpropanoyl)transferase] S-(3-methylbutanoyl)dihydrolipoyllysine (R04097, EC 2.3.1.168). Catalysed by 2-oxoisovalerate dehydrogenase E2 component (dihydrolipoyl transacylase): bmfBB (SA2981_1474).
* D-Fructose 6-phosphate <=> D-Mannose 6-phosphate. D-Mannose 6-phosphate <=> D-Fructose 6-phosphate (R00772, EC 5.3.1.8). Catalysed by mannose-6-phosphate isomerase: SA2981_2083, pmi (SA2981_2581).
* 4-(Cytidine 5'-diphospho)-2-C-methyl-D-erythritol <=> 2-Phospho-4-(cytidine 5'-diphospho)-2-C-methyl-D-erythritol. 4-(Cytidine 5'-diphospho)-2-C-methyl-D-erythritol + ATP <=> 2-Phospho-4-(cytidine 5'-diphospho)-2-C-methyl-D-erythritol + ADP (R05634, EC 2.7.1.148). Catalysed by 4-diphosphocytidyl-2-C-methyl-D-erythritol kinase: SA2981_0470.
* Anthraniloyl-CoA <=> 2-Methylquinolin-4-ol. Anthraniloyl-CoA + 2 Malonyl-CoA <=> 2-Methylquinolin-4-ol + 3 CO2 + 3 CoA (R12049, EC 2.3.1.-). Catalysed by acyl carrier protein: hmrB (SA2981_1190).
* Indoleglycerol phosphate <=> Indole. Indoleglycerol phosphate <=> Indole + D-Glyceraldehyde 3-phosphate (R02340, EC 4.2.1.20). Catalysed by tryptophan synthase alpha chain: trpA; tryptophan synthase beta chain: trpB.
* Acetate <=> Acetyl-CoA. ATP + Acetate + CoA <=> AMP + Diphosphate + Acetyl-CoA (R00235, EC 6.2.1.1). Catalysed by acetyl-CoA synthetase: acsA (SA2981_1691), SA2981_2547.
* 5,10-Methylenetetrahydrofolate <=> 5-Methyltetrahydrofolate. 5-Methyltetrahydrofolate + NAD+ <=> 5,10-Methylenetetrahydrofolate + NADH + H+ (R07168, EC 1.5.1.54). Catalysed by methionine synthase / methylenetetrahydrofolate reductase (NADH): SA2981_0355.
* Adenosine <=> Inosine. Adenosine + H2O <=> Inosine + Ammonia (R01560, EC 3.5.4.4). Catalysed by purine-nucleoside/S-methyl-5'-thioadenosine phosphorylase / adenosine deaminase: SA2981_1145.
* Inosine <=> Hypoxanthine. Inosine + Orthophosphate <=> Hypoxanthine + alpha-D-Ribose 1-phosphate (R01863, EC 2.4.2.1). Catalysed by purine-nucleoside phosphorylase: pnp, deoD; purine-nucleoside/S-methyl-5'-thioadenosine phosphorylase / adenosine deaminase: SA2981_1145.
* Thiamin monophosphate <=> Thiamine. Thiamin monophosphate + H2O <=> Thiamine + Orthophosphate (R02135, EC 3.1.3.1, 3.1.3.100). Catalysed by alkaline phosphatase: phoB; ribosome biogenesis GTPase / thiamine phosphate phosphatase: engC (SA2981_1179).
* Thiamine <=> Thiamin diphosphate. ATP + Thiamine <=> AMP + Thiamin diphosphate (R00619, EC 2.7.6.2). Catalysed by thiamine pyrophosphokinase: SA2981_1181.
* UDP-N-acetyl-alpha-D-glucosamine <=> UDP-2-acetamido-4-dehydro-2,6-dideoxyglucose. UDP-N-acetyl-alpha-D-glucosamine <=> UDP-2-acetamido-4-dehydro-2,6-dideoxyglucose + H2O (R10266, EC 4.2.1.135). Catalysed by UDP-N-acetylglucosamine 4,6-dehydratase: capD (SA2981_0153).
* 2-trans,6-trans-Farnesal <=> Farnesoic acid. 2-trans,6-trans-Farnesal + NAD+ + H2O <=> Farnesoic acid + NADH + H+ (R08146, EC 1.2.1.3). Catalysed by aldehyde dehydrogenase (NAD+): aldA (SA2981_0168), SA2981_2062.
* L-Threonine <=> 2-Oxobutanoate. L-Threonine <=> 2-Oxobutanoate + Ammonia (R00996, EC 4.3.1.19). Catalysed by threonine dehydratase: ilvA (SA2981_1393), ilvA (SA2981_2002).
* Pimelate <=> Pimeloyl-CoA. ATP + Pimelate + CoA <=> AMP + Diphosphate + Pimeloyl-CoA (R03209, EC 6.2.1.14). Catalysed by 6-carboxyhexanoate--CoA ligase: SA2981_2360.
* 7,8-Dihydroneopterin 3'-triphosphate <=> 6-Pyruvoyltetrahydropterin. 7,8-Dihydroneopterin 3'-triphosphate <=> 6-Pyruvoyltetrahydropterin + Triphosphate (R04286, EC 4.2.3.12). Catalysed by 6-pyruvoyltetrahydropterin/6-carboxytetrahydropterin synthase: queD.
* Ammonia <=> L-Glutamine. ATP + L-Glutamate + Ammonia <=> ADP + Orthophosphate + L-Glutamine (R00253, EC 6.3.1.2). Catalysed by glutamine synthetase: glnA (SA2981_1266).
* L-Arginine <=> L-Ornithine + Urea. L-Arginine + H2O <=> L-Ornithine + Urea (R00551, EC 3.5.3.1). Catalysed by arginase: arg (SA2981_2103).
* O-Phospho-L-homoserine <=> L-Threonine. O-Phospho-L-homoserine + H2O <=> L-Threonine + Orthophosphate (R01466, EC 4.2.3.1). Catalysed by threonine synthase: thrC (SA2981_1284).
* Ascorbate <=> L-Ascorbate 6-phosphate. Protein N(pi)-phospho-L-histidine + Ascorbate <=> Protein histidine + L-Ascorbate 6-phosphate (R07671, EC 2.7.1.194). Catalysed by ascorbate PTS system EIIA or EIIAB component: SA2981_0330; ascorbate PTS system EIIB component: SA2981_0329; ascorbate PTS system EIIC component: sgaT (SA2981_0328).
* L-Serine <=> Pyruvate. L-Serine <=> Pyruvate + Ammonia (R00220, EC 4.3.1.17, 4.3.1.19). Catalysed by L-serine dehydratase: SA2981_2466, SA2981_2467; threonine dehydratase: ilvA.
* 3-Aminopropanal <=> beta-Alanine. 3-Aminopropanal + NAD+ + H2O <=> beta-Alanine + NADH + H+ (R00904, EC 1.2.1.3). Catalysed by aldehyde dehydrogenase (NAD+): aldA, SA2981_2062.
* 8-Amino-7-(carboxyamino)nonanoate <=> Dethiobiotin. 8-Amino-7-(carboxyamino)nonanoate + ATP <=> Dethiobiotin + ADP + Orthophosphate (R12934, EC 6.3.3.3). Catalysed by dethiobiotin synthetase: bioD.
* Decaprenol phosphate + UDP-N-acetyl-D-glucosamine <=> GlcNAc-pyrophosphoryldecaprenol. UDP-N-acetyl-D-glucosamine + Decaprenol phosphate <=> UMP + GlcNAc-pyrophosphoryldecaprenol (R12075, EC 2.7.8.35). Catalysed by UDP-GlcNAc:undecaprenyl-phosphate/decaprenyl-phosphate GlcNAc-1-phosphate transferase: llm (SA2981_0725).
* 1D-myo-Inositol 3-phosphate <=> myo-Inositol. 1D-myo-Inositol 3-phosphate + H2O <=> myo-Inositol + Orthophosphate (R01187, EC 3.1.3.25). Catalysed by myo-inositol-1(or 4)-monophosphatase: SA2981_1064, SA2981_2250.
* N4-Acetylaminobutanal <=> 4-Acetamidobutanoate. N4-Acetylaminobutanal + NAD+ + H2O <=> 4-Acetamidobutanoate + NADH + H+ (R05050, EC 1.2.1.3). Catalysed by aldehyde dehydrogenase (NAD+): aldA, SA2981_2062.
* Sulfite <=> Hydrogen sulfide. Hydrogen sulfide + 3 NADP+ + 3 H2O <=> Sulfite + 3 NADPH + 3 H+ (R00858, EC 1.8.1.2). Catalysed by sulfite reductase (NADPH) flavoprotein alpha-component: SA2981_2558.
* 1-Acyl-sn-glycerol 3-phosphate <=> Phosphatidate. Phosphatidate + CoA <=> 1-Acyl-sn-glycerol 3-phosphate + Acyl-CoA (R02241, EC 2.3.1.51). Catalysed by 1-acyl-sn-glycerol-3-phosphate acyltransferase: SA2981_1685.
* [Lipoyl-carrier protein E2]-N6-octanoyl-L-lysine <=> Enzyme N6-(dihydrolipoyl)lysine. [Lipoyl-carrier protein E2]-N6-octanoyl-L-lysine + [Fe-S] cluster scaffold protein carrying a [4Fe-4S]2+ cluster + 2 S-Adenosyl-L-methionine + 2 Reduced [2Fe-2S] ferredoxin + 8 H+ <=> Enzyme N6-(dihydrolipoyl)lysine + [Fe-S] cluster scaffold protein + 2 Hydrogen sulfide + 4 Fe2+ + 2 L-Methionine + 2 5'-Deoxyadenosine + 2 Oxidized [2Fe-2S] ferredoxin (R12423, EC 2.8.1.8). Catalysed by lipoyl synthase: lipA.
* 2,5-Dioxopentanoate <=> 2-Oxoglutarate. 2,5-Dioxopentanoate + NADP+ + H2O <=> 2-Oxoglutarate + NADPH + H+ (R00264, EC 1.2.1.3). Catalysed by aldehyde dehydrogenase (NAD+): aldA, SA2981_2062.
* 3-Phospho-D-glycerate <=> 3-Phosphonooxypyruvate. 3-Phospho-D-glycerate + NAD+ <=> 3-Phosphonooxypyruvate + NADH + H+ (R01513, EC 1.1.1.95). Catalysed by D-3-phosphoglycerate dehydrogenase / 2-oxoglutarate reductase: serA (SA2981_1682).
* 4-Aminobutanoate <=> Succinate semialdehyde. 4-Aminobutanoate + 2-Oxoglutarate <=> Succinate semialdehyde + L-Glutamate (R01648, EC 2.6.1.19). Catalysed by 4-aminobutyrate aminotransferase: SA2981_2542.
* Phosphatidate <=> CDP-diacylglycerol. CTP + Phosphatidate <=> Diphosphate + CDP-diacylglycerol (R01799, EC 2.7.7.41). Catalysed by phosphatidate cytidylyltransferase: cdsA (SA2981_1219).
* L-Arogenate <=> L-Phenylalanine. L-Arogenate <=> L-Phenylalanine + H2O + CO2 (R00691, EC 4.2.1.51). Catalysed by prephenate dehydratase: pheA.
* L-Glutamate 5-semialdehyde <=> L-Glutamate. L-Glutamate 5-semialdehyde + NADP+ + H2O <=> L-Glutamate + NADPH + H+ (R13148, EC 1.2.1.88). Catalysed by 1-pyrroline-5-carboxylate dehydrogenase: rocA (SA2981_2491).
* Nitrate <=> Nitrite. Nitrate + Hydroquinone <=> Nitrite + Quinone + H2O (R09497, EC 1.7.5.1). Catalysed by nitrate reductase / nitrite oxidoreductase, alpha subunit: narG; nitrate reductase / nitrite oxidoreductase, beta subunit: narH; nitrate reductase gamma subunit: narI.
* D-Glucose 1-phosphate <=> D-Glucose 6-phosphate (R08639, EC 5.4.2.2). Catalysed by phosphoglucomutase: SA2981_2427.
* Hexadecanoic acid <=> Palmitoyl-CoA. ATP + Hexadecanoic acid + CoA <=> AMP + Palmitoyl-CoA + Diphosphate (R01280, EC 6.2.1.3). Catalysed by long-chain-fatty-acid---CoA ligase: SA2981_0234.
* D-Ribose 5-phosphate <=> 5-Phospho-alpha-D-ribose 1-diphosphate. ATP + D-Ribose 5-phosphate <=> AMP + 5-Phospho-alpha-D-ribose 1-diphosphate (R01049, EC 2.7.6.1). Catalysed by ribose-phosphate pyrophosphokinase: prs (SA2981_0475).
* D-Ribose 5-phosphate + D-Glyceraldehyde 3-phosphate + L-Glutamine <=> Pyridoxal phosphate. D-Ribose 5-phosphate + D-Glyceraldehyde 3-phosphate + L-Glutamine <=> Pyridoxal phosphate + L-Glutamate + 3 H2O + Orthophosphate (R10089, EC 4.3.3.6). Catalysed by pyridoxal 5'-phosphate synthase pdxS subunit: SA2981_0494; pyridoxal 5'-phosphate synthase pdxT subunit: SA2981_0495.
* 2-Oxoadipate <=> Glutaryl-CoA. 2-Oxoadipate + CoA + NAD+ <=> Glutaryl-CoA + CO2 + NADH + H+ (R01933, EC 1.2.1.-). Catalysed by dihydrolipoyl dehydrogenase: pdhD, SA2981_1477; 2-oxoglutarate dehydrogenase E2 component (dihydrolipoamide succinyltransferase): odhB.
* Malonyl-[acyl-carrier protein] + Hexadecanoyl-[acp] <=> 3-Oxostearoyl-[acp]. Hexadecanoyl-[acp] + Malonyl-[acyl-carrier protein] <=> 3-Oxostearoyl-[acp] + Acyl-carrier protein + CO2 (R07762, EC 2.3.1.179). Catalysed by 3-oxoacyl-[acyl-carrier-protein] synthase II: SA2981_0939.
* 3-Oxostearoyl-[acp] <=> (3R)-3-Hydroxyoctadecanoyl-[acyl-carrier protein]. 3-Oxostearoyl-[acp] + NADPH + H+ <=> (3R)-3-Hydroxyoctadecanoyl-[acyl-carrier protein] + NADP+ (R07763, EC 1.1.1.100). Catalysed by 3-oxoacyl-[acyl-carrier protein] reductase: fabG, SA2981_1238.
* (3R)-3-Hydroxyoctadecanoyl-[acyl-carrier protein] <=> (2E)-Octadecenoyl-[acp]. (3R)-3-Hydroxyoctadecanoyl-[acyl-carrier protein] <=> (2E)-Octadecenoyl-[acp] + H2O (R07764, EC 2.3.1.-, 4.2.1.-). Catalysed by 3-hydroxyacyl-[acyl-carrier-protein] dehydratase: SA2981_2039.
* (2E)-Octadecenoyl-[acp] <=> Octadecanoyl-[acyl-carrier protein]. (2E)-Octadecenoyl-[acp] + NADH + H+ <=> Octadecanoyl-[acyl-carrier protein] + NAD+ (R07765, EC 1.3.1.9). Catalysed by enoyl-[acyl-carrier protein] reductase I: fabI.
* Octanoic acid <=> [Lipoyl-carrier protein E2]-N6-octanoyl-L-lysine. ATP + Octanoic acid + Lipoyl-carrier protein E2 <=> [Lipoyl-carrier protein E2]-N6-octanoyl-L-lysine + AMP + Diphosphate (R12429, EC 6.3.1.20). Catalysed by lipoate---protein ligase: SA2981_0326, SA2981_0981.
* Retinol <=> Retinal. Retinol + NAD+ <=> Retinal + NADH + H+ (R02124, EC 1.1.1.1). Catalysed by alcohol dehydrogenase, propanol-preferring: adh1 (SA2981_0582).
* CoA <=> Acyl-carrier protein. CoA + Apo-[acyl-carrier protein] <=> Adenosine 3',5'-bisphosphate + Acyl-carrier protein (R01625, EC 2.7.8.7). Catalysed by holo-[acyl-carrier protein] synthase: dpj (SA2981_2012).
* 3-Oxopropanoate <=> beta-Alanine. beta-Alanine + 2-Oxoglutarate <=> 3-Oxopropanoate + L-Glutamate (R00908, EC 2.6.1.19). Catalysed by 4-aminobutyrate aminotransferase: SA2981_2542.
* Propanoyl-CoA <=> Propanoyl phosphate. Propanoyl-CoA + Orthophosphate <=> Propanoyl phosphate + CoA (R00921, EC 2.3.1.8). Catalysed by phosphate acetyltransferase: pta.
* Propanoyl-CoA <=> 2-Methylacetoacetyl-CoA. Propanoyl-CoA + Acetyl-CoA <=> CoA + 2-Methylacetoacetyl-CoA (R00927, EC 2.3.1.16). Catalysed by acetyl-CoA acyltransferase: SA2981_0231.
* Propanoyl-CoA <=> Enzyme N6-(S-propyldihydrolipoyl)lysine. Propanoyl-CoA + Enzyme N6-(dihydrolipoyl)lysine <=> CoA + Enzyme N6-(S-propyldihydrolipoyl)lysine (R10998, EC 2.3.1.168). Catalysed by 2-oxoisovalerate dehydrogenase E2 component (dihydrolipoyl transacylase): bmfBB.
* L-Glutamate <=> L-Glutamine. L-Glutamine + H2O <=> L-Glutamate + Ammonia (R00256, EC 3.5.1.2, 6.3.5.5). Catalysed by carbamoyl-phosphate synthase large subunit: pyrAB; carbamoyl-phosphate synthase small subunit: pyrAA; phosphoribosylformylglycinamidine synthase subunit PurQ / glutaminase: purQ.
* 2-Oxoglutaramate <=> 2-Oxoglutarate. 2-Oxoglutaramate + H2O <=> 2-Oxoglutarate + Ammonia (R00269, EC 3.5.1.3). Catalysed by omega-amidase: amiE (SA2981_1975).
* L-Glutamate <=> D-Glutamate (R00260, EC 5.1.1.3). Catalysed by glutamate racemase: murI (SA2981_1106).
* 2-Oxoglutarate <=> L-Glutamate. 2 L-Glutamate + NADP+ <=> L-Glutamine + 2-Oxoglutarate + NADPH + H+ (R00114, EC 1.4.1.13). Catalysed by glutamate synthase (NADPH) large chain: gltB; glutamate synthase (NADPH) small chain: gltD.
* L-Glutamate <=> (S)-1-Pyrroline-5-carboxylate. (S)-1-Pyrroline-5-carboxylate + NAD+ + 2 H2O <=> L-Glutamate + NADH + H+ (R00707, EC 1.2.1.88). Catalysed by 1-pyrroline-5-carboxylate dehydrogenase: rocA.
* 2-Oxoglutarate <=> L-Glutamate. L-Glutamate + NAD+ + H2O <=> 2-Oxoglutarate + Ammonia + NADH + H+ (R00243, EC 1.4.1.2). Catalysed by glutamate dehydrogenase: gudB (SA2981_0913).
* L-erythro-4-Hydroxyglutamate <=> L-1-Pyrroline-3-hydroxy-5-carboxylate. L-1-Pyrroline-3-hydroxy-5-carboxylate + NAD+ + 2 H2O <=> L-erythro-4-Hydroxyglutamate + NADH + H+ (R04444, EC 1.2.1.88). Catalysed by 1-pyrroline-5-carboxylate dehydrogenase: rocA.
* L-erythro-4-Hydroxyglutamate <=> L-1-Pyrroline-3-hydroxy-5-carboxylate. L-1-Pyrroline-3-hydroxy-5-carboxylate + NADP+ + 2 H2O <=> L-erythro-4-Hydroxyglutamate + NADPH + H+ (R04445, EC 1.2.1.88). Catalysed by 1-pyrroline-5-carboxylate dehydrogenase: rocA.
* L-erythro-4-Hydroxyglutamate <=> L-4-Hydroxyglutamate semialdehyde. L-erythro-4-Hydroxyglutamate + NADH + H+ <=> L-4-Hydroxyglutamate semialdehyde + NAD+ + H2O (R05051, EC 1.2.1.88). Catalysed by 1-pyrroline-5-carboxylate dehydrogenase: rocA.
* (4R)-4-Hydroxy-2-oxoglutarate <=> L-erythro-4-Hydroxyglutamate. D-Aspartate + (4R)-4-Hydroxy-2-oxoglutarate <=> Oxaloacetate + L-erythro-4-Hydroxyglutamate (R05053, EC 2.6.1.21). Catalysed by D-alanine transaminase: SA2981_1708.
* Pyridoxine <=> Pyridoxine phosphate. ATP + Pyridoxine <=> ADP + Pyridoxine phosphate (R01909, EC 2.7.1.35). Catalysed by pyridoxine kinase: SA2981_0557.
* Glycine <=> L-2-Amino-3-oxobutanoic acid. Acetyl-CoA + Glycine <=> CoA + L-2-Amino-3-oxobutanoic acid (R00371, EC 2.3.1.29). Catalysed by glycine C-acetyltransferase: SA2981_0527.
* Glycine <=> L-Threonine. L-Threonine <=> Glycine + Acetaldehyde (R00751, EC 4.1.2.48). Catalysed by threonine aldolase: SA2981_1271.
* Ammonia <=> Carbamoyl phosphate. ATP + Ammonia + HCO3- <=> ADP + Carbamoyl phosphate + H2O (R00150, EC 2.7.2.2). Catalysed by carbamate kinase: SA2981_1126, arcC (SA2981_2571).
* Acetate <=> Acetyl adenylate. ATP + Acetate <=> Diphosphate + Acetyl adenylate (R00316, EC 6.2.1.1). Catalysed by acetyl-CoA synthetase: acsA, SA2981_2547.
* Acetyl adenylate <=> Acetyl-CoA. Acetyl adenylate + CoA <=> AMP + Acetyl-CoA (R00236, EC 6.2.1.1). Catalysed by acetyl-CoA synthetase: acsA, SA2981_2547.
* Acetaldehyde <=> Acetate. Acetaldehyde + NAD+ + H2O <=> Acetate + NADH + H+ (R00710, EC 1.2.1.3). Catalysed by aldehyde dehydrogenase (NAD+): aldA, SA2981_2062.
* (S)-Lactate <=> Lactoyl-CoA. Lactoyl-CoA + Propanoate <=> (S)-Lactate + Propanoyl-CoA (R01449, EC 2.8.3.1). Catalysed by propionate CoA-transferase: SA2981_0235.
* (R)-Lactate <=> Methylglyoxal. (R)-Lactate <=> Methylglyoxal + H2O (R09796, EC 4.2.1.130). Catalysed by D-lactate dehydratase / protein deglycase: SA2981_0528.
* Pyruvate <=> Acetyl phosphate. Pyruvate + Orthophosphate + Oxygen <=> Acetyl phosphate + Hydrogen peroxide + CO2 (R00207, EC 1.2.3.3). Catalysed by pyruvate oxidase: cidC (SA2981_2475).
* Acetyl phosphate <=> Acetate. Acetyl phosphate + H2O <=> Acetate + Orthophosphate (R00317, EC 3.6.1.7). Catalysed by acylphosphatase: SA2981_1358.
* Pyruvate <=> Acetyl-CoA. Acetyl-CoA + Formate <=> CoA + Pyruvate (R00212, EC 2.3.1.54). Catalysed by formate C-acetyltransferase: pflB (SA2981_0226).
* Pyruvate <=> (S)-Lactate. (S)-Lactate + NAD+ <=> Pyruvate + NADH + H+ (R00703, EC 1.1.1.27). Catalysed by L-lactate dehydrogenase: lctE (SA2981_0241), SA2981_2540.
* Pyruvate <=> (R)-Lactate. (R)-Lactate + NAD+ <=> Pyruvate + NADH + H+ (R00704, EC 1.1.1.28). Catalysed by D-lactate dehydrogenase: ddh (SA2981_2460), ddh (SA2981_2496).
* Pyruvate <=> L-Cysteine. L-Cysteine + H2O <=> Hydrogen sulfide + Pyruvate + Ammonia (R00782, EC 4.4.1.1, 4.4.1.13). Catalysed by cysteine-S-conjugate beta-lyase: SA2981_0356; cystathionine gamma-lyase / homocysteine desulfhydrase: metB.
* L-Cystine <=> Thiocysteine. L-Cystine + H2O <=> Pyruvate + Ammonia + Thiocysteine (R02408, EC 4.4.1.1, 4.4.1.13). Catalysed by cysteine-S-conjugate beta-lyase: SA2981_0356; cystathionine gamma-lyase / homocysteine desulfhydrase: metB.
* Pyruvate <=> D-Alanine. D-Alanine + 2-Oxoglutarate <=> Pyruvate + D-Glutamate (R01148, EC 2.6.1.21). Catalysed by D-alanine transaminase: SA2981_1708.
* D-Alanine <=> D-Alanyl-D-alanine. ATP + 2 D-Alanine <=> ADP + Orthophosphate + D-Alanyl-D-alanine (R01150, EC 6.3.2.4). Catalysed by D-alanine-D-alanine ligase: ddlA (SA2981_2024).
* D-Alanine <=> O-D-Alanyl-poly(ribitol phosphate). ATP + D-Alanine + Poly(ribitol phosphate) <=> AMP + Diphosphate + O-D-Alanyl-poly(ribitol phosphate) (R02718, EC 6.1.1.13). Catalysed by D-alanine--poly(phosphoribitol) ligase subunit 1: dltA (SA2981_0887); D-alanine--poly(phosphoribitol) ligase subunit 2: dltC (SA2981_0889).
* Pyruvate <=> D-Alanine. D-Amino acid + Pyruvate <=> 2-Oxo acid + D-Alanine (R01344, EC 2.6.1.21). Catalysed by D-alanine transaminase: SA2981_1708.
* L-Cysteine + [Enzyme]-cysteine <=> [Enzyme]-S-sulfanylcysteine. [Enzyme]-cysteine + L-Cysteine <=> [Enzyme]-S-sulfanylcysteine + L-Alanine (R07460, EC 2.8.1.7). Catalysed by cysteine desulfurase: SA2981_1580, nifZ (SA2981_1674).
* Phosphoenolpyruvate <=> Pyruvate. Nucleoside triphosphate + Pyruvate <=> NDP + Phosphoenolpyruvate (R02320, EC 2.7.1.40). Catalysed by pyruvate kinase: pykA.
* Glyoxylate <=> Glycolate. Glycolate + NAD+ <=> Glyoxylate + NADH + H+ (R00717, EC 1.1.1.26). Catalysed by glyoxylate reductase: SA2981_0885.
* 2-Oxoglutarate <=> Succinyl-CoA. 2-Oxoglutarate + CoA + NAD+ <=> Succinyl-CoA + CO2 + NADH + H+ (R08549, EC 1.2.1.105). Catalysed by 2-oxoglutarate dehydrogenase E1 component: odhA; dihydrolipoyl dehydrogenase: pdhD, SA2981_1477; 2-oxoglutarate dehydrogenase E2 component (dihydrolipoamide succinyltransferase): odhB.
* D-Glutamate <=> D-Glutamine. D-Glutamine + H2O <=> D-Glutamate + Ammonia (R01579, EC 3.5.1.2). Catalysed by phosphoribosylformylglycinamidine synthase subunit PurQ / glutaminase: purQ.
* 2-Hydroxy-6-oxoocta-2,4,7-trienoate <=> 3-Vinylcatechol. 3-Vinylcatechol + Oxygen <=> 2-Hydroxy-6-oxoocta-2,4,7-trienoate (R05404, EC 1.13.11.2). Catalysed by catechol 2,3-dioxygenase: SA2981_1152, SA2981_2458.
* (S)-Methylmalonate semialdehyde <=> Methylmalonate. (S)-Methylmalonate semialdehyde + NAD+ + H2O <=> Methylmalonate + NADH + H+ (R03869, EC 1.2.1.3). Catalysed by aldehyde dehydrogenase (NAD+): aldA, SA2981_2062.
* 2-Methylpropanoyl-CoA <=> [Dihydrolipoyllysine-residue (2-methylpropanoyl)transferase] S-(2-methylpropanoyl)dihydrolipoyllysine. 2-Methylpropanoyl-CoA + Enzyme N6-(dihydrolipoyl)lysine <=> CoA + [Dihydrolipoyllysine-residue (2-methylpropanoyl)transferase] S-(2-methylpropanoyl)dihydrolipoyllysine (R02662, EC 2.3.1.168). Catalysed by 2-oxoisovalerate dehydrogenase E2 component (dihydrolipoyl transacylase): bmfBB.
* D-Phenylalanine <=> Phenylpyruvate. D-Phenylalanine + 2-Oxoglutarate <=> Phenylpyruvate + D-Glutamate (R01582, EC 2.6.1.21). Catalysed by D-alanine transaminase: SA2981_1708.
* Itaconate <=> Itaconyl-CoA. ATP + Itaconate + CoA <=> ADP + Orthophosphate + Itaconyl-CoA (R02404, EC 6.2.1.5). Catalysed by succinyl-CoA synthetase alpha subunit: sucD; succinyl-CoA synthetase beta subunit: sucC.

The pathway described above: Metabolic pathways - Staphylococcus aureus 04-02981 (MRSA)
KEGG pathway suy01100
